Cardiolipin Biosynthesis CL(i-12:0/a-15:0/a-13:0/a-25:0)[rac] (SMP0362539)

Organism: Homo sapiens
Category: Metabolite Pathway / Metabolic

Summary
Cardiolipin (CL) is an important component of the inner mitochondrial membrane where it constitutes about 20% of the total lipid composition. It is essential for the optimal function of numerous enzymes that are involved in mitochondrial energy metabolism (Wikipedia). Cardiolipin biosynthesis occurs mainly in the mitochondria, but there also exists an alternative synthesis route for CDP-diacylglycerol that takes place in the endoplasmic reticulum. This second route may supplement this pathway. All membrane-localized enzymes are coloured dark green in the image. First, dihydroxyacetone phosphate (or glycerone phosphate) from glycolysis is used by the cytosolic enzyme glycerol-3-phosphate dehydrogenase [NAD(+)] to synthesize sn-glycerol 3-phosphate. Second, the mitochondrial outer membrane enzyme glycerol-3-phosphate acyltransferase esterifies an acyl-group to the sn-1 position of sn-glycerol 3-phosphate to form 1-acyl-sn-glycerol 3-phosphate (lysophosphatidic acid or LPA). Third, the enzyme 1-acyl-sn-glycerol-3-phosphate acyltransferase converts LPA into phosphatidic acid (PA or 1,2-diacyl-sn-glycerol 3-phosphate) by esterifying an acyl-group to the sn-2 position of the glycerol backbone. PA is then transferred to the inner mitochondrial membrane to continue cardiolipin synthesis. Fourth, magnesium-dependent phosphatidate cytidylyltransferase catalyzes the conversion of PA into CDP-diacylglycerol. Fifth, CDP-diacylglycerol--glycerol-3-phosphate 3-phosphatidyltransferase synthesizes phosphatidylglycerophosphate (PGP). Sixth, phosphatidylglycerophosphatase and protein-tyrosine phosphatase dephosphorylates PGP to form phosphatidylglycerol (PG). Last, cardiolipin synthase catalyzes the synthesis of cardiolipin by transferring a phosphatidyl group from a second CDP-diacylglycerol to PG. It requires a divalent metal cation cofactor.

Proteins
Glycerol-3-phosphate dehydrogenase [NAD(+)], cytoplasmic (GPD1, P21695); 1-Acyl-sn-glycerol-3-phosphate acyltransferase epsilon (AGPAT5, Q9NUQ2); Phosphatidate cytidylyltransferase 2 (CDS2, O95674); CDP-diacylglycerol--glycerol-3-phosphate 3-phosphatidyltransferase, mitochondrial (PGS1, Q32NB8); Phosphatidylglycerophosphatase and protein-tyrosine phosphatase 1 (PTPMT1, Q8WUK0); Cardiolipin synthase (CRLS1, Q9UJA2); Glycerol-3-phosphate acyltransferase

Genes in the diagram
GPAM

Metabolites
Anteisopentadecanoyl-CoA; CDP-DG(a-13:0/a-25:0); CDP-DG(i-12:0/a-15:0); Coenzyme A; Cytidine monophosphate; Cytidine triphosphate; Dihydroxyacetone phosphate; Glycerol 3-phosphate; Hydrogen Ion; Isododecanoyl-CoA; LysoPA(i-12:0/0:0); NAD; NADH; PA(i-12:0/a-15:0); PG(16:0/16:0); PGP(i-12:0/a-15:0); Phosphate; Pyrophosphate; Water

Reactions among these elements
1. Dihydroxyacetone phosphate + NADH => Glycerol 3-phosphate + NAD; catalyst: Glycerol-3-phosphate dehydrogenase [NAD(+)], cytoplasmic (GPD1)
2. Isododecanoyl-CoA + Glycerol 3-phosphate => Coenzyme A + LysoPA(i-12:0/0:0); catalyst: Glycerol-3-phosphate acyltransferase (GPAM)
3. LysoPA(i-12:0/0:0) + Anteisopentadecanoyl-CoA => PA(i-12:0/a-15:0) + Coenzyme A; catalyst: 1-Acyl-sn-glycerol-3-phosphate acyltransferase epsilon (AGPAT5)
4. Cytidine triphosphate + PA(i-12:0/a-15:0) => Pyrophosphate + CDP-DG(i-12:0/a-15:0); catalyst: Phosphatidate cytidylyltransferase 2 (CDS2)
5. CDP-DG(i-12:0/a-15:0) + Glycerol 3-phosphate => PGP(i-12:0/a-15:0) + Cytidine monophosphate; catalyst: CDP-diacylglycerol--glycerol-3-phosphate 3-phosphatidyltransferase, mitochondrial (PGS1)

References
PMID 16678169, PMID 21173190, PMID 22409430, PMID 18238778, PMID 16460752, PMID 24549054, PMID 7772607, PMID 14702039, PMID 17974005